One subsystem of Generated from BioCyc Pathway/Genome Database (bernardnguyen/RetSynth), a genome-scale metabolic model of an organism or community that the file does not name: 3 reactions and 2 genes.

- beta-D-fructofuranose 6-phosphate + CTP + H+ → CDP-D-fructose + diphosphate in the CCO-CYTOSOL. RXN-13745 (EC 2.7.7.-), encoded by G-15404.
- CDP-D-fructose + NADH + H+ → CDP-D-mannitol + NAD+ in the CCO-CYTOSOL. RXN-13746-CPD-14786/NADH/PROTON//CPD-14787/NAD.37., encoded by G-15405.
- CDP-D-fructose + NADPH + H+ → CDP-D-mannitol + NADP+ in the CCO-CYTOSOL. RXN-13746-CPD-14786/NADPH/PROTON//CPD-14787/NADP.39., encoded by G-15405.

Subsystem: CDP-D-mannitol biosynthesis